KBase model GCF_001484935.1, a genome-scale metabolic model of Acinetobacter johnsonii XBB1: subsystems with one or two reactions
The model file names no subsystems; reactions are grouped by the subsystem or pathway that their identifiers have in BiGG, VMH, KEGG or MetaCyc, so a group may be only a fragment of its pathway.

1. Isochorismate pyruvate-hydrolase, EC 3.3.2.1
   H2O + Isochorismate -> Pyruvate + 2,3-Dihydroxy-2,3-dihydrobenzoate  (cytosol)
   Genes: RZ95_RS19300 and RZ95_RS07050
Subsystem: Biosynthesis of siderophore group nonribosomal peptides

1. Sulfate adenyltransferase
   H2O + ATP + GTP + Sulfate <-> Phosphate + PPi + GDP + H+ + APS  (cytosol)
   Genes: RZ95_RS11745 and RZ95_RS11740
2. O3-acetyl-L-serine:thiosulfate 2-amino-2-carboxyethyltransferase (reducing, L-cysteine-forming), EC 2.5.1.47, 2.5.1.49
   H2S2O3 + O-Acetyl-L-serine + trdrd -> Acetate + H+ + Sulfite + L-Cysteine + trdox  (cytosol)
   Genes: RZ95_RS08965
Subsystem: Cysteine Metabolism

1. UTP:alpha-D-glucose-1-phosphate uridylyltransferase, EC 2.7.7.9
   UTP + Glucose-1-phosphate <-> PPi + UDP-glucose  (cytosol)
   Genes: RZ95_RS16510
2. UDP-glucose:NAD+ 6-oxidoreductase, EC 1.1.1.22
   H2O + 2 NAD + UDP-glucose <-> 2 NADH + 3 H+ + UDPglucuronate  (cytosol)
   Genes: RZ95_RS14360
Subsystem: Pentose and glucuronate interconversions

1. sn-glycerol 3-phosphate:ubiquinone-8 oxidoreductase, EC 1.1.5.3, 1.1.99.5
   Glycerol-3-phosphate + Ubiquinone-8 -> Glycerone-phosphate + Ubiquinol-8  (cytosol)
   Genes: RZ95_RS11665
2. anaerobic glycerol-3-phosphate dehydrogenase, EC 1.1.5.3, 1.1.99.5
   Glycerol-3-phosphate + 2-Demethylmenaquinone 8 -> Glycerone-phosphate + 2-Demethylmenaquinol 8  (cytosol)
   Genes: RZ95_RS11665
Subsystem: glycerol-3-phosphate to cytochrome bo oxidase electron transfer

1. D-arabinose-5-phosphate aldose-ketose-isomerase, EC 5.3.1.13
   D-Arabinose5-phosphate <-> D-Ribulose5-phosphate  (cytosol)
   Genes: RZ95_RS05830
Subsystem: superpathway of (Kdo)2-lipid A biosynthesis

1. diphosphate phosphohydrolase, EC 3.6.1.1
   H2O + PPi -> 2 Phosphate + H+  (cytosol)
   Genes: RZ95_RS15980
Subsystem: (aminomethyl)phosphonate degradation

1. 1-hydroxy-2-naphthoate,NADH:oxygen oxidoreductase (2-hydroxylating, decarboxylating), EC 1.14.13.1, 1.14.13.135
   NADH + O2 + 2 H+ + 1-Hydroxy-2-naphthoate -> H2O + NAD + CO2 + 1,2-Naphthalenediol  (cytosol)
   Genes: RZ95_RS19615 and RZ95_RS18795
Subsystem: Polycyclic aromatic hydrocarbon degradation

1. 1D-myo-Inositol 1-phosphate phosphohydrolase, EC 3.1.3.25
   H2O + Inositol 1-phosphate -> Phosphate + L-Inositol  (cytosol)
   Genes: RZ95_RS01840
2. 1D-myo-Inositol 4-phosphate phosphohydrolase, EC 3.1.3.25
   H2O + Inositol 4-phosphate -> Phosphate + L-Inositol  (cytosol)
   Genes: RZ95_RS01840
Subsystem: Inositol phosphate metabolism

1. dihydroorotic acid (menaquinone-8), EC 1.3.3.1
   S-Dihydroorotate + Menaquinone 8 -> Orotate + Menaquinol 8  (cytosol)
   Genes: RZ95_RS05625
Subsystem: Purine and Pyrimidine Biosynthesis

1. D-Fructose-1,6-bisphosphate 1-phosphohydrolase, EC 3.1.3.11
   H2O + D-fructose-1,6-bisphosphate <-> Phosphate + D-fructose-6-phosphate  (cytosol)
   Genes: RZ95_RS10900
2. D-fructose-1,6-bisphosphate D-glyceraldehyde-3-phosphate-lyase (glycerone-phosphate-forming), EC 4.1.2.13
   D-fructose-1,6-bisphosphate <-> Glycerone-phosphate + Glyceraldehyde3-phosphate  (cytosol)
   Genes: RZ95_RS07850
Subsystem: Methane metabolism

1. FMNH2:NAD+ oxidoreductase, EC 1.5.1.-, 1.5.1.29, 1.5.1.39
   NADH + FMN + 2 H+ -> NAD + FMNH2  (cytosol)
   Genes: RZ95_RS00805
Subsystem: Butirosin and neomycin biosynthesis

1. 2,5-Dihydro-5-oxofuran-2-acetate lyase (decyclizing), EC 5.5.1.1
   Muconolactone <-> H+ + cis,cis-Muconate  (cytosol)
   Genes: RZ95_RS08850
2. 5-oxo-2,5-dihydrofuran-2-acetate delta3-delat2-isomerase, EC 5.3.3.4
   Muconolactone <-> 3-oxoadipate-enol-lactone  (cytosol)
   Genes: RZ95_RS08855
Subsystem: catechol degradation to beta-ketoadipate

1. acyl-CoA:sn-glycerol-3-phosphate 1-O-acyltransferase, EC 2.3.1.15
   Glycerol-3-phosphate + strcoa -> CoA + 1-octadecanoyl-sn-glycerol 3-phosphate  (cytosol)
   Genes: RZ95_RS01925
Subsystem: superpathway of phospholipid biosynthesis I (bacteria)

1. Sedoheptulose 1,7-bisphosphate D-glyceraldehyde-3-phosphate-lyase, EC 4.1.2.-, 4.1.2.13
   Sedoheptulose 1,7-bisphosphate <-> Glycerone-phosphate + D-Erythrose4-phosphate  (cytosol)
   Genes: RZ95_RS07850
2. D-Fructose 6-phosphate:D-glyceraldehyde-3-phosphate glycolaldehyde transferase, EC 2.2.1.1
   D-fructose-6-phosphate + Glyceraldehyde3-phosphate <-> D-Xylulose5-phosphate + D-Erythrose4-phosphate  (cytosol)
   Genes: RZ95_RS07315
Subsystem: Carbon fixation in photosynthetic organisms

1. Undecaprenyl-diphospho-N-acetylmuramoyl-(N-acetylglucosamine)-, EC 6.3.1.2
   ATP + NH3 + Undecaprenyl-diphospho-N-acetylmuramoyl-(N-acetylglucosamine)-L-alanyl-D-glutamyl-L-lysyl-D-alanyl-D-alanine -> ADP + Phosphate + H+ + Undecaprenyl-diphospho-N-acetylmuramoyl-(N-acetylglucosamine)-L-alanyl-D-glutaminyl-L-lysyl-D-alanyl-D-alanine  (cytosol)
   Genes: RZ95_RS04630
Subsystem: Peptidoglycan Metabolism

1. ATP:D-tagatose-6-phosphate 1-phosphotransferase, EC 2.7.1.11, 2.7.1.144, 2.7.1.56
   ATP + D-Tagatose 6-phosphate <-> ADP + H+ + D-Tagatose 1,6-biphosphate  (cytosol)
   Genes: RZ95_RS16425
2. UDPglucose 4-epimerase, EC 5.1.3.2
   UDP-glucose <-> UDP-galactose  (cytosol)
   Genes: RZ95_RS09160 and RZ95_RS16625 and RZ95_RS03535 and RZ95_RS16495
Subsystem: Galactose metabolism

1. (R,R)-Butane-2,3-diol:NAD+ oxidoreductase, EC 1.1.1.4
   NAD + BDOH <-> NADH + H+ + ACTN  (cytosol)
   Genes: RZ95_RS08680
2. Acetoacetate:CoA ligase (AMP-forming), EC 6.2.1.16
   ATP + CoA + Acetoacetate -> PPi + AMP + H+ + Acetoacetyl-CoA  (cytosol)
   Genes: (RZ95_RS14880 and RZ95_RS05495) or (RZ95_RS14880 and RZ95_RS15995 and RZ95_RS05495)
Subsystem: Butanoate metabolism

1. Superoxide:superoxide oxidoreductase, EC 1.15.1.1
   2 H+ + 2 O2- -> O2 + H2O2  (cytosol)
   Genes: RZ95_RS04690 or RZ95_RS04685 or RZ95_RS01720
Subsystem: superoxide radicals degradation

1. GTP 7,8-8,9-dihydrolase, EC 3.5.4.16
   H2O + GTP -> Formate + H+ + 7,8-Dihydroneopterin 3'-triphosphate  (cytosol)
   Genes: RZ95_RS04605
2. 1,4-dihydroxy-2-naphthoate octaprenyltransferase, EC 2.5.1.74
   1-4-Dihydroxy-2-naphthoate + Farnesylfarnesylgeraniol -> CO2 + PPi + 2-Demethylmenaquinol 8  (cytosol)
Subsystem: superpathway of chorismate metabolism

1. FAD-dependent malate dehydrogenase, EC 1.1.5.4, 1.1.99.16
   L-Malate + Ubiquinone-8 -> Oxaloacetate + Ubiquinol-8  (cytosol)
   Genes: RZ95_RS06755
Subsystem: TCA cycle VII (acetate-producers)

1. Trehalose-6-phosphate phosphohydrolase, EC 3.1.3.12
   H2O + Trehalose 6-phosphate -> Phosphate + TRHL  (cytosol)
   Genes: RZ95_RS07135
Subsystem: Starch and sucrose metabolism

1. salicylate,NADH:oxygen oxidoreductase (1-hydroxylating, decarboxylating), EC 1.14.13.1
   NADH + O2 + 2 H+ + SALC -> H2O + NAD + CO2 + Catechol  (cytosol)
   Genes: RZ95_RS19615 and RZ95_RS18795
Subsystem: Dioxin degradation

1. NADH dehydrogenase (ubiquinone-8 & 3.5 protons), EC 1.6.5.3
   NADH [cytosol] + 4.5 H+ [cytosol] + Ubiquinone-8 [cytosol] <-> NAD [cytosol] + 3.5 H+ [extracellular space] + Ubiquinol-8 [cytosol]
   Genes: RZ95_RS03785 and RZ95_RS03775 and RZ95_RS03825 and RZ95_RS03805 and RZ95_RS03780 and RZ95_RS03795 and RZ95_RS03790 and RZ95_RS03830 and RZ95_RS03815 and RZ95_RS03770 and RZ95_RS03820 and RZ95_RS03800 and RZ95_RS03810
Subsystem: Oxidoreduction of electron transfer metabolites

1. Farnesyl diphosphate:Isopentenyl diphosphate farnesyl cistransferase, EC 2.5.1.-
   Isopentenyldiphosphate + Farnesyldiphosphate -> PPi + H+ + trans,trans,cis-Geranylgeranyl diphosphate  (cytosol)
   Genes: RZ95_RS06330
Subsystem: rubber biosynthesis

1. D-Amino acid dehydrogenase, EC 1.4.99.1
   H2O + FAD + H+ + D-Alanine <-> NH3 + Pyruvate + FADH2  (cytosol)
   Genes: RZ95_RS13485 and RZ95_RS08235
Subsystem: Alanine and Aspartate Metabolism

1. acyl-CoA dehydrogenase (hexadecanoyl-CoA)
   NADH + H+ + (2E)-Hexadecenoyl-CoA -> NAD + Palmitoyl-CoA  (cytosol)
   Genes: RZ95_RS05225 and RZ95_RS02125 and RZ95_RS11015 and RZ95_RS09130
Subsystem: Lipids

1. F(1)-ATPase, EC 3.6.3.14, 7.1.2.2
   ADP [cytosol] + Phosphate [cytosol] + 4 H+ [extracellular space] <-> H2O [cytosol] + ATP [cytosol] + 3 H+ [cytosol]
   Genes: RZ95_RS16195 and RZ95_RS16220 and RZ95_RS16190 and RZ95_RS16185 and RZ95_RS16180 and RZ95_RS16200
Subsystem: ATP biosynthesis

1. S-adenosyl-L-methionine:uroporphyrinogen-III C-methyltransferase, EC 2.1.1.107
   S-Adenosyl-L-methionine + UroporphyrinogenIII <-> S-Adenosyl-homocysteine + H+ + Precorrin 1  (cytosol)
   Genes: RZ95_RS03995
2. S-adenosyl-L-methionine:precorrin-1 C-methyltransferase, EC 2.1.1.107
   S-Adenosyl-L-methionine + Precorrin 1 <-> S-Adenosyl-homocysteine + Precorrin 2  (cytosol)
   Genes: RZ95_RS03995
Subsystem: adenosylcobalamin biosynthesis II (aerobic)

1. alanine racemase, EC 5.1.1.1
   L-Alanine <-> D-Alanine  (cytosol)
   Genes: RZ95_RS13480 and RZ95_RS06015 and RZ95_RS12755
2. D-AlanineD-Alanine ligase (ADP-forming), EC 6.3.2.4
   ATP + 2 D-Alanine -> ADP + Phosphate + H+ + Ala-Ala  (cytosol)
Subsystem: D-Alanine metabolism

1. D-lactate dehydrogenase, EC 1.1.-.-, 1.1.2.4, 1.1.5.-
   D-Lactate + Ubiquinone-8 -> Pyruvate + Ubiquinol-8  (cytosol)
   Genes: RZ95_RS11115
Subsystem: superpathway of methylglyoxal degradation

1. dihydronicotinamide adenine dinucleotide-coenzyme Q reductase, EC 1.6.5.2, 1.6.5.3, 1.6.5.9
   NADH + H+ + Ubiquinone-8 -> NAD + Ubiquinol-8  (cytosol)
   Genes: RZ95_RS06985
2. fumarate reductase complex (i.e. FRD, involved in anaerobic respiration, repressed in aerobic respiration), EC 1.3.5.1, 1.3.99.1
   Succinate + Ubiquinone-8 <-> Fumarate + Ubiquinol-8  (cytosol)
   Genes: RZ95_RS04265 or (RZ95_RS17655 and RZ95_RS04255 and RZ95_RS04260) or (RZ95_RS04265 and RZ95_RS04270)
Subsystem: aerobic respiration I (cytochrome c)

1. (S)-3-hydroxy-3-methylglutaryl-CoA acetoacetate-lyase (acetyl-CoA-forming), EC 4.1.3.4
   HMG-CoA <-> Acetyl-CoA + Acetoacetate  (cytosol)
   Genes: RZ95_RS05465
2. succinyl-CoA:acetoacetate CoA-transferase, EC 2.8.3.5
   Succinyl-CoA + Acetoacetate <-> Succinate + Acetoacetyl-CoA  (cytosol)
   Genes: (RZ95_RS05455 and RZ95_RS12670) or (RZ95_RS12665 and RZ95_RS05460)
Subsystem: Synthesis and degradation of ketone bodies

1. acetyl-CoA:acetoin O-acetyltransferase, EC 2.3.1.190
   NAD + CoA + ACTN <-> NADH + Acetyl-CoA + H+ + Acetaldehyde  (cytosol)
   Genes: RZ95_RS08705 and RZ95_RS08695 and RZ95_RS08690 and RZ95_RS08700
Subsystem: acetoin degradation

1. trans-2-hexenoyl-CoA  reductase (NAD+), EC 1.3.1.44
   NADH + H+ + (2E)-Hexenoyl-CoA -> NAD + Hexanoyl-CoA  (cytosol)
   Genes: RZ95_RS09130 and RZ95_RS05225 and RZ95_RS02125 and RZ95_RS11015
Subsystem: pyruvate fermentation to hexanol (engineered)

1. acyl-coenzyme A ligase, EC 6.2.1.3
   ATP + CoA + ocdca -> PPi + AMP + H+ + strcoa  (cytosol)
   Genes: RZ95_RS14880 and RZ95_RS15995 and RZ95_RS05495
2. acyl-coenzyme A ligase, EC 6.2.1.3
   ATP + CoA + Myristic acid -> PPi + AMP + H+ + Myristoyl-CoA  (cytosol)
   Genes: RZ95_RS14880 and RZ95_RS15995 and RZ95_RS05495
Subsystem: long-chain fatty acid activation

1. isobutyryl-CoA dehydrogenase, EC 1.3.8.-
   FADH2 + Methacrylyl-CoA -> FAD + H+ + Isobutyryl-CoA  (cytosol)
   Genes: RZ95_RS08195
Subsystem: L-valine degradation I

1. 3-Hydroxy-2-methylpropanoate:NAD+ oxidoreductase, EC 1.1.1.31
   NAD + 3-Hydroxyisobutyrate <-> NADH + H+ + 3-Oxo-2-methylpropanoate  (cytosol)
   Genes: (RZ95_RS08970 and RZ95_RS08050) or (RZ95_RS03220 and RZ95_RS15405 and RZ95_RS06155)
2. 3-isopropylmalate dehydrogenase
   NAD + 2-Isopropylmalate -> NADH + CO2 + 4MOP  (cytosol)
Subsystem: Valine, leucine, and isoleucine metabolism

1. Succinate:(acceptor) oxidoreductase, EC 1.3.99.1
   Fumarate + FADH2 -> FAD + Succinate + H+  (cytosol)
   Genes: (RZ95_RS17655 and RZ95_RS04255) or RZ95_RS04260 or (RZ95_RS04265 and RZ95_RS04270)
Subsystem: Carbon fixation pathways in prokaryotes

1. 2-Oxoglutarate dehydrogenase complex, EC 1.2.1.M9, 1.2.4.2, 1.8.1.4
   NAD + CoA + 2-Oxoglutarate <-> NADH + CO2 + Succinyl-CoA  (cytosol)
   Genes: RZ95_RS04275 or RZ95_RS04285 or RZ95_RS04280
Subsystem: superpathway of cytosolic glycolysis (plants), pyruvate dehydrogenase and TCA cycle

1. potassium transport out via proton antiport, EC 2.A.37.-.-
   H+ [extracellular space] + K+ [cytosol] <-> H+ [cytosol] + K+ [extracellular space]
   Genes: RZ95_RS06840 or RZ95_RS06845
Subsystem: Channel-type facilitator

1. UDPglucose:D-glucose-6-phosphate 1-alpha-D-glucosyltransferase, EC 2.4.1.15
   UDP-glucose + D-glucose-6-phosphate <-> UDP + Trehalose 6-phosphate  (cytosol)
   Genes: RZ95_RS07130
Subsystem: trehalose biosynthesis I

1. adenylate kinase (Inorganic triphosphate)
   AMP + Triphosphate <-> ADP + PPi  (cytosol)
   Genes: RZ95_RS11580
Subsystem: Nucleotide Metabolism

1. 4-Nitrophenyl phosphate phosphohydrolase, EC 3.1.3.1, 3.1.3.2, 3.1.3.41
   H2O + 4-Nitrophenyl phosphate -> Phosphate + PNP  (cytosol)
   Genes: RZ95_RS16040 and RZ95_RS11455
Subsystem: Aminobenzoate degradation

1. (S)-dihydroorotate:quinone oxidoreductase, EC 1.3.3.1, 1.3.5.2
   S-Dihydroorotate + Ubiquinone-8 -> Orotate + Ubiquinol-8  (cytosol)
   Genes: RZ95_RS05625
Subsystem: superpathway of histidine, purine, and pyrimidine biosynthesis

1. Potassium uptake, EC 1.A.1.-.-
   K+ [extracellular space] <-> K+ [cytosol]
   Genes: RZ95_RS13775 and RZ95_RS00775
Subsystem: Transport, Outer Membrane Porin

1. Ferredoxin:NADP+ oxidoreductase, EC 1.18.1.2
   NADP + H+ + Reducedferredoxin <-> NADPH + Oxidizedferredoxin  (cytosol)
   Genes: RZ95_RS05145 and RZ95_RS03855
Subsystem: Respiration

1. glycinamide ribonucleotide transformylase, EC 2.1.2.-
   ATP + Formate + GAR -> ADP + Phosphate + H+ + N-Formyl-GAR  (cytosol)
   Genes: RZ95_RS09790
Subsystem: superpathway of purine nucleotides de novo biosynthesis II

1. fatty-acid--CoA ligase (octadecenoate)
   ATP + CoA + octadecenoate -> PPi + AMP + Octadecenoyl-CoA  (cytosol)
   Genes: RZ95_RS05495 and RZ95_RS15995 and RZ95_RS14880
Subsystem: Fatty acid activation

1. b-ketoacyl synthetase (n-C18:1)
   15 NADPH + Acetyl-CoA + 22 H+ + 8 Malonyl-CoA -> 7 H2O + 15 NADP + 9 CoA + 8 CO2 + octadecenoate  (cytosol)
Subsystem: Fatty acid synthesis

1. heptosyltransferase I (LPS core synthesis), EC 2.4.-.-
   3 H+ + kdo2-lipid a + ADP-L-glycero-D-manno-heptose -> ADP + heptosyl-kdo2-lipidA  (cytosol)
2. heptosyltransferase II (LPS core synthesis), EC 2.-.-.-
   ADP-L-glycero-D-manno-heptose + heptosyl-kdo2-lipidA -> ADP + heptosyl-heptosyl-kdo2-lipidA  (cytosol)
Subsystem: Lipid A-core biosynthesis (E. coli K-12)

1. trans-hexaprenyltranstransferase, EC 2.5.1.-, 2.5.1.30
   Isopentenyldiphosphate + all-trans-Hexaprenyl diphosphate -> PPi + H+ + all-trans-Heptaprenyl diphosphate  (cytosol)
Subsystem: Teichoic acid biosynthesis

1. L-Aspartate-4-semialdehyde hydro-lyase (adding pyruvate and cyclizing), EC 4.2.1.52
   Pyruvate + L-Aspartate4-semialdehyde -> 2 H2O + H+ + Dihydrodipicolinate  (cytosol)
Subsystem: L-lysine biosynthesis I

1. diaminopimelate dehydrogenase
   NADPH + NH3 + 2 H+ + tetrahydrodipicolinate -> NADP + meso-2,6-Diaminopimelate  (cytosol)
Subsystem: Threonine and Lysine Metabolism